Terpenoid backbone biosynthesis in Cutibacterium acnes
Subsystem of 1747.94 (emmamglass/Bacterial_Pathogens_GENRE_Database), a genome-scale metabolic model of Cutibacterium acnes. It holds 13 reactions and 11 genes.
The model file names no subsystems; reactions are grouped by the subsystem or pathway that their identifiers have in BiGG, VMH, KEGG or MetaCyc, so a group may be only a fragment of its pathway.
The model names genes by KEGG entries, such as pac:PPA0354. These are probably homologs, not this organism's own genes.

- 2-C-methyl-D-erythritol2-4-cyclodiphosphate + CMP -> 2-phospho-4--cytidine5-diphospho-2-C-methyl-D-erythritol in the cytosol. 2-C-methyl-D-erythritol 2,4-cyclodiphosphate synthase (EC 4.6.1.12), encoded by pac:PPA0354.
- ATP + 4--cytidine5-diphospho-2-C-methyl-D-erythritol <-> ADP + H+ + 2-phospho-4--cytidine5-diphospho-2-C-methyl-D-erythritol in the cytosol. Cdp-Me Kinase (EC 2.7.1.148), encoded by pad:TIIST44_07415.
- 2 H+ + 2-C-methyl-D-erythritol2-4-cyclodiphosphate + 2 Reducedferredoxin <-> H2O + 1-Hydroxy-2-methyl-2-butenyl 4-diphosphate + 2 Oxidizedferredoxin in the cytosol. (E)-4-hydroxy-3-methylbut-2-en-1-yl-diphosphate:oxidized ferredoxin (EC 1.17.7.1), encoded by pad:TIIST44_00525.
- 1-Hydroxy-2-methyl-2-butenyl 4-diphosphate + NADH + H+ -> DMAPP + H2O + NAD in the cytosol. (E)-4-hydroxy-3-methylbut-2-en-1-yl diphosphate reductase (EC 1.17.1.2), encoded by pad:TIIST44_11610 or mtho:MOTHE_c13140.
- Isopentenyldiphosphate <-> DMAPP in the cytosol. Isopentenylpyrophosphate Isomerase (EC 5.3.3.2), encoded by pad:TIIST44_03285.
- Isopentenyldiphosphate + DMAPP -> PPi + H+ + Geranyldiphosphate in the cytosol. (2E,6E)-farnesyl diphosphate synthetase (EC 2.5.1.1), encoded by pac:PPA0732.
- Geranyldiphosphate + Isopentenyldiphosphate -> (2Z,6E)-Farnesyl diphosphate + PPi + H+ in the cytosol. Z-farnesyl diphosphate synthase (EC 2.5.1.68), encoded by cacn:RN83_03375.
- Isopentenyldiphosphate + (2Z,6E)-Farnesyl diphosphate <-> trans,polycis-Polyprenyl diphosphate + PPi + H+ in the cytosol. (2Z,6E)-farnesyl-diphosphate:isopentenyl-diphosphate cistransferase (adding 9-11 isopentenyl units) (EC 2.5.1.88), encoded by actw:F7P10_35510.
- Isopentenyldiphosphate + Geranyldiphosphate -> Farnesyldiphosphate + PPi + H+ in the cytosol. (2E,6E)-farnesyl diphosphate synthase (EC 2.5.1.10), encoded by pac:PPA0732.
- Isopentenyldiphosphate + Farnesyldiphosphate -> Geranylgeranyl diphosphate + PPi + H+ in the cytosol. Trans,Trans-Farnesyl-Diphosphate:Isopentenyl-Diphosphate Farnesyltranstransferase (EC 2.5.1.29), encoded by pac:PPA0732.
- 4 Isopentenyldiphosphate + Farnesyldiphosphate -> all-trans-Heptaprenyl diphosphate + 4 PPi + 4 H+ in the cytosol. Heppp Synthase (EC 2.5.1.30), encoded by cacn:RN83_09895.
- NADPH + H+ + 1-Hydroxy-2-methyl-2-butenyl 4-diphosphate -> Isopentenyldiphosphate + H2O + NADP in the cytosol. (E)-4-hydroxy-3-methylbut-2-en-1-yl diphosphate reductase (EC 1.17.1.2), encoded by pad:TIIST44_11610 or mtho:MOTHE_c13140.
- NADP + 2-C-methyl-D-erythritol4-phosphate <-> NADPH + H+ + 1-deoxy-D-xylulose5-phosphate in the cytosol. 1-Deoxy-D-xylulose-5-phosphate isomeroreductase (EC 1.1.1.267), encoded by pad:TIIST44_00555.

Genes: pad:TIIST44_11610, mtho:MOTHE_c13140, cacn:RN83_03375, pad:TIIST44_03285, actw:F7P10_35510, pac:PPA0354, pad:TIIST44_00525, pad:TIIST44_00555, pac:PPA0732, cacn:RN83_09895, pad:TIIST44_07415